One subsystem of Lactobacillus rhamnosus strain 308 (Tjmoutinho/Lactobacillus), a genome-scale metabolic model of Lacticaseibacillus rhamnosus: 3 reactions and 1 gene.
The model file names no subsystems; reactions are grouped by the subsystem or pathway that their identifiers have in BiGG, VMH, KEGG or MetaCyc, so a group may be only a fragment of its pathway.

1. rxn07875, EC 1.2.1.-, 1.2.1.86
   H2O + NAD + Geranial ⇌ NADH + 2 H+ + Geranic acid  (cytosol)
   Genes: 47715__SBML_DOTXSBML_DOT__peg_._719

2. rxn07876, EC 1.2.1.-
   H2O + NAD + (R)-(+)-Citronellal ⇌ NADH + 2 H+ + Citronellate  (cytosol)
   Genes: 47715__SBML_DOTXSBML_DOT__peg_._719

3. rxn07885, EC 1.2.1.-
   H2O + NAD + (S)-(-)-Citronellal ⇌ NADH + 2 H+ + Citronellate  (cytosol)
   Genes: 47715__SBML_DOTXSBML_DOT__peg_._719

Subsystem: Geraniol degradation